Leptolyngbya_sp.O-77 (paromita98/RECONSTRUCTION-OF-GENOME-SCALE-METABOLIC-MODEL): lutein biosynthesis
Organism: an organism or community that the file does not name
5 reactions and 1 gene.

1. carotenoid beta-end group lyase (decyclizing), EC 5.5.1.19
   Lycopene → gamma-Carotene  (cytosol)
   Genes: NZ_AP017367_1_1945979_1943946

2. carotenoid beta-end group lyase (decyclizing), EC 5.5.1.19
   gamma-Carotene → beta-Carotene  (cytosol)
   Genes: NZ_AP017367_1_1945979_1943946

3. carotenoid beta-end group lyase (decyclizing), EC 5.5.1.19
   delta-Carotene → alpha-Carotene  (cytosol)
   Genes: NZ_AP017367_1_1945979_1943946

4. carotenoid beta-end group lyase (decyclizing), EC 5.5.1.19
   Neurosporene → beta-Zeacarotene  (cytosol)
   Genes: NZ_AP017367_1_1945979_1943946

5. carotenoid beta-end group lyase (decyclizing), EC 5.5.1.19
   beta-Zeacarotene → 7,8-Dihydro-beta-carotene  (cytosol)
   Genes: NZ_AP017367_1_1945979_1943946